Glycolysis / Gluconeogenesis in Ligilactobacillus murinus DSM 20452 = NBRC 14221
Subsystem of Lactobacillus murinus DSM 20452 = NBRC 14221 (Tjmoutinho/Lactobacillus), a genome-scale metabolic model of Ligilactobacillus murinus DSM 20452 = NBRC 14221. It holds 22 reactions and 33 genes.
The model file names no subsystems; reactions are grouped by the subsystem or pathway that their identifiers have in BiGG, VMH, KEGG or MetaCyc, so a group may be only a fragment of its pathway.

1. ATP:oxaloacetate carboxy-lyase (transphosphorylating;phosphoenolpyruvate-forming) (rxn00247_c), EC 4.1.1.49
   ATP + Oxaloacetate -> ADP + CO2 + Phosphoenolpyruvate  (cytosol)
   Genes: 1423772_._3_._peg_._515

2. ITP:oxaloacetate carboxy-lyase (adding ITP; phosphoenolpyruvate-forming) (rxn00519_c), EC 4.1.1.32
   Oxaloacetate + ITP <-> CO2 + Phosphoenolpyruvate + IDP  (cytosol)
   Genes: 1423772_._3_._peg_._981

3. ATP:pyruvate 2-O-phosphotransferase (rxn00148_c), EC 2.7.1.40
   ATP + Pyruvate <-> ADP + Phosphoenolpyruvate + H+  (cytosol)
   Genes: 1423772_._3_._peg_._1455

4. 2-phospho-D-glycerate hydro-lyase (phosphoenolpyruvate-forming) (rxn00459_c), EC 4.2.1.11
   2-Phospho-D-glycerate <-> H2O + Phosphoenolpyruvate  (cytosol)
   Genes: 1423772_._3_._peg_._555

5. Salicin 6-phosphate glucohydrolase (rxn03482_c), EC 3.2.1.86
   H2O + Salicin-6P -> beta-D-Glucose 6-phosphate + Saligenin  (cytosol)
   Genes: (1423772_._3_._peg_._1278 or 1423772_._3_._peg_._156 or 1423772_._3_._peg_._415 or 1423772_._3_._peg_._690 or 1423772_._3_._peg_._745) or (1423772_._3_._peg_._1278 or 1423772_._3_._peg_._156 or 1423772_._3_._peg_._415 or 1423772_._3_._peg_._690 or 1423772_._3_._peg_._745)

6. beta-D-Glucose 6-phosphate ketol-isomerase (rxn02380_c), EC 5.3.1.9
   beta-D-Glucose 6-phosphate <-> D-fructose-6-phosphate  (cytosol)
   Genes: 1423772_._3_._peg_._1288

7. ATP:beta-D-glucose 6-phosphotransferase (rxn01169_c), EC 2.7.1.1, 2.7.1.2
   ATP + beta-D-Glucose <-> ADP + H+ + beta-D-Glucose 6-phosphate  (cytosol)
   Genes: 1423772_._3_._peg_._969

8. alpha-D-Glucose 6-phosphate ketol-isomerase (rxn01977_c), EC 5.1.3.15, 5.3.1.9
   D-glucose-6-phosphate <-> beta-D-Glucose 6-phosphate  (cytosol)
   Genes: 1423772_._3_._peg_._1288

9. D-Glyceraldehyde-3-phosphate:NAD+ oxidoreductase(phosphorylating) (rxn00781_c), EC 1.2.1.12, 1.2.1.59
   NAD + Phosphate + Glyceraldehyde3-phosphate <-> NADH + H+ + 1,3-Bisphospho-D-glycerate  (cytosol)
   Genes: 1423772_._3_._peg_._558

10. ATP:3-phospho-D-glycerate 1-phosphotransferase (rxn01100_c), EC 2.7.2.3
   ATP + 3-Phosphoglycerate <-> ADP + 1,3-Bisphospho-D-glycerate  (cytosol)
   Genes: 1423772_._3_._peg_._557

11. 3-phospho-D-glycerate 1,2-phosphomutase (rxn01216_c), EC 5.4.2.1, 5.4.2.4
   H+ + 1,3-Bisphospho-D-glycerate <-> DPG  (cytosol)
   Genes: 1423772_._3_._peg_._573

12. GTP:oxaloacetate carboxy-lyase (adding GTP;phosphoenolpyruvate-forming) (rxn00305_c), EC 4.1.1.32
   Oxaloacetate + GTP -> CO2 + GDP + Phosphoenolpyruvate  (cytosol)
   Genes: 1423772_._3_._peg_._981

13. (S)-Lactate:NAD+ oxidoreductase (rxn00499_c), EC 1.1.1.27
   NAD + L-Lactate <-> NADH + Pyruvate + H+  (cytosol)
   Genes: (1423772_._3_._peg_._1141 or 1423772_._3_._peg_._1739) or (1423772_._3_._peg_._1141 or 1423772_._3_._peg_._1739)

14. pyruvate:thiamin diphosphate acetaldehydetransferase (decarboxylating) (rxn00011_c), EC 1.2.4.1, 2.2.1.6, 4.1.1.1
   Pyruvate + TPP + H+ -> CO2 + 2-Hydroxyethyl-ThPP  (cytosol)
   Genes: 1423772_._3_._peg_._82 or (1423772_._3_._peg_._1626 and 1423772_._3_._peg_._1627)

15. 2-(alpha-Hydroxyethyl)thiamine diphosphate:lipoamide (rxn02342_c), EC 1.2.4.1
   Lipoamide + 2-Hydroxyethyl-ThPP <-> TPP + S-Acetyldihydrolipoamide  (cytosol)
   Genes: 1423772_._3_._peg_._1626 and 1423772_._3_._peg_._1627

16. acetyl-CoA:enzyme N6-(dihydrolipoyl)lysine S-acetyltransferase (rxn01871_c), EC 2.3.1.12
   Acetyl-CoA + Dihydrolipoamide <-> CoA + S-Acetyldihydrolipoamide  (cytosol)
   Genes: 1423772_._3_._peg_._1625

17. D-glyceraldehyde-3-phosphate aldose-ketose-isomerase (rxn00747_c), EC 5.3.1.1
   Glyceraldehyde3-phosphate <-> Glycerone-phosphate  (cytosol)
   Genes: 1423772_._3_._peg_._556

18. Arbutin 6-phosphate glucohydrolase (rxn03481_c), EC 3.2.1.86
   H2O + Arbutin-6P -> Quinol + beta-D-Glucose 6-phosphate  (cytosol)
   Genes: (1423772_._3_._peg_._1278 or 1423772_._3_._peg_._156 or 1423772_._3_._peg_._415 or 1423772_._3_._peg_._690 or 1423772_._3_._peg_._745) or (1423772_._3_._peg_._1278 or 1423772_._3_._peg_._156 or 1423772_._3_._peg_._415 or 1423772_._3_._peg_._690 or 1423772_._3_._peg_._745)

19. 2-Phospho-D-glycerate 2,3-phosphomutase (rxn01106_c), EC 5.4.2.1, 5.4.2.11, 5.4.2.12
   2-Phospho-D-glycerate <-> 3-Phosphoglycerate  (cytosol)
   Genes: 1423772_._3_._peg_._1424 or 1423772_._3_._peg_._1763 or 1423772_._3_._peg_._1796 or 1423772_._3_._peg_._1808 or 1423772_._3_._peg_._1824

20. Ethanol:NAD+ oxidoreductase (rxn00543_c), EC 1.1.1.1, 1.1.1.71
   NAD + Ethanol <-> NADH + H+ + Acetaldehyde  (cytosol)
   Genes: (1423772_._3_._peg_._1216 or 1423772_._3_._peg_._1217 or 1423772_._3_._peg_._1542 or 1423772_._3_._peg_._1705 or 1423772_._3_._peg_._72) or (1423772_._3_._peg_._1216 or 1423772_._3_._peg_._1217 or 1423772_._3_._peg_._1542 or 1423772_._3_._peg_._1705 or 1423772_._3_._peg_._72)

21. alpha-D-Glucose 1-phosphate 1,6-phosphomutase (rxn00704_c), EC 5.4.2.2, 5.4.2.5
   Glucose-1-phosphate <-> D-glucose-6-phosphate  (cytosol)
   Genes: 1423772_._3_._peg_._384

22. D-glucose 1-epimerase (rxn01171_c), EC 5.1.3.3
   D-Glucose <-> beta-D-Glucose  (cytosol)
   Genes: 1423772_._3_._peg_._1805